Pathway: DNA replication - Xanthomonas citri pv. citri NT17
KEGG pathway xcn03030
Organism: Xanthomonas citri pv. citri NT17 (Prokaryotes > Bacteria > other Gammaproteobacteria > Xanthomonas)
Projected from a reference pathway through KEGG orthologs, so not all of it need apply to this organism.
Class: Genetic Information Processing > Replication and repair

Genes
J169_01220: DNA polymerase III, epsilon subunit [K02342; EC 2.7.7.7]
J169_01548: DNA polymerase III, alpha subunit [K02337; EC 2.7.7.7]
J169_01240: DNA polymerase III, subunit gamma and tau [K02343; EC 2.7.7.7]
J169_01262: DNA polymerase III, delta prime subunit [K02341; EC 2.7.7.7]
J169_02959: DNA polymerase III, delta subunit [K02340; EC 2.7.7.7]
J169_03740: DNA polymerase III, chi subunit [K02339; EC 2.7.7.7]
J169_00110: DNA polymerase III, beta subunit [K02338; EC 2.7.7.7]
J169_01620: primary replicative DNA helicase [K02314; EC 5.6.2.3]
J169_04051: DNA primase [K02316; EC 2.7.7.101]
J169_02370: Single-stranded DNA-binding protein [K03111]
J169_03088: single-strand binding protein [K03111]
J169_01219: RNase HI [K03469; EC 3.1.26.4]
J169_01549: RNase HII [K03470; EC 3.1.26.4]
J169_04286: DNA polymerase I [K02335; EC 2.7.7.7]
J169_01778: DNA ligase, NAD-dependent [K01972; EC 6.5.1.2]
